1916225.0 (lanl/friendlyNets): D-Glutamine and D-glutamate metabolism
Organism: Candidatus Gastranaerophilales bacterium HUM_12
3 reactions and 3 genes.
The model file names no subsystems; reactions are grouped by the subsystem or pathway that their identifiers have in BiGG, VMH, KEGG or MetaCyc, so a group may be only a fragment of its pathway.

- UDP-MurNAc + ATP + L-Alanine -> UDP-N-acetylmuramoyl-L-alanine + ADP + Phosphate + H+ in the cytosol. UDP-N-acetylmuramate:L-alanine ligase (ADP-forming) (EC 6.3.2.8), encoded by DAB00869.1.
- D-Glutamate + ATP + UDP-N-acetylmuramoyl-L-alanine -> ADP + Phosphate + H+ + UDP-N-acetylmuramoyl-L-alanyl-D-glutamate in the cytosol. UDP-N-acetylmuramoyl-L-alanine:D-glutamate ligase(ADP-forming) (EC 6.3.2.9), encoded by DAB02920.1.
- L-Glutamate <-> D-Glutamate in the cytosol. glutamate racemase (EC 5.1.1.3), encoded by DAB01530.1.